One subsystem of AGORA2 Escherichia coli P0299917 5, a genome-scale metabolic model of Escherichia coli P0299917 5, version 2.01: 28 reactions and 18 genes.

- 2-Octaprenyl-3-methyl-6-methoxy-1,4-benzoquinone + NADPH + O2 → H2O + NADP+ + 2-Octaprenyl-3-methyl-5-hydroxy-6-methoxy-1,4-benzoquinone in the cytosol. oxidoreductase (EC 1.14.13.-), encoded by 1116051.3.5266_16.peg or 1116051.3.660_16.peg.
- S-Adenosyl-L-methionine + 2-Octaprenyl-3-methyl-5-hydroxy-6-methoxy-1,4-benzoquinone ⇌ S-Adenosyl-L-homocysteine + Ubiquinone-8 in the cytosol. 3-demethylubiquinone-9 3-o-methyltransferase (EC 2.1.1.64), encoded by 1116051.3.2511_11.peg or 1116051.3.2511_11.peg.
- S-Adenosyl-L-homocysteine + Menaquinol 7 + NADP+ → 2-Demethylmenaquinone 7 + S-Adenosyl-L-methionine + NADPH in the cytosol. S-adenosylmethione,2-demthylmenaquinone methyltransferase (menaquinone 7), no gene assigned.
- 2-Demethylmenaquinone 7 + CO2 + NADH + Diphosphate → 1,4-Dihydroxy-2-naphthoate + all-trans-Heptaprenyl diphosphate + NAD+ in the cytosol. 1,4-dihydroxy-2-naphthoate polyprenyltransferase (EC 2.5.1.74), no gene assigned.
- 1,4-Dihydroxy-2-naphthoate + all-trans-Octaprenyl diphosphate → 2-Demethylmenaquinone 8 + CO2 + H+ + Diphosphate in the cytosol. 1,4-dihydroxy-2-naphthoate octaprenyltransferase, encoded by 1116051.3.4332.peg.
- 2-Demethylmenaquinone 8 + S-Adenosyl-L-methionine ⇌ S-Adenosyl-L-homocysteine + H+ + Menaquinone 8 in the cytosol. S-adenosylmethione:2-demthylmenaquinone methyltransferase (menaquinone 8), encoded by 1116051.3.4231.peg.
- 1,4-Dihydroxy-2-naphthoate + H+ + all-trans-Octaprenyl diphosphate → 2-Demethylmenaquinol 8 + CO2 + Diphosphate in the cytosol. 1,4-dihydroxy-2-naphthoate octaprenyltransferase (EC 2.5.1.74), no gene assigned.
- 2-Demethylmenaquinol 8 + S-Adenosyl-L-methionine → S-Adenosyl-L-homocysteine + H+ + Menaquinol 8 in the cytosol. S-adenosylmethione:2-demthylmenaquinole methyltransferase (menaquinone 8) (EC 2.1.1.163), no gene assigned.
- 2-Octaprenyl-3-methyl-5-hydroxy-6-methoxy-1,4-benzoquinol + S-Adenosyl-L-methionine → S-Adenosyl-L-homocysteine + H+ + Ubiquinol-8 in the cytosol. 3-Dimethylubiquinonol 3-methyltransferase (EC 2.1.1.64), no gene assigned.
- 2-Octaprenyl-6-hydroxyphenol + S-Adenosyl-L-methionine → 2-Octaprenyl-6-methoxyphenol + S-Adenosyl-L-homocysteine + H+ in the cytosol. 2-octaprenyl-6-hydroxyphenol methylase (EC 2.1.1.222, 2.1.1.64), encoded by 1116051.3.2511_11.peg or 1116051.3.2511_11.peg.
- 2-Octaprenyl-6-methoxyphenol + O2 → 2-Octaprenyl-6-methoxy-1,4-benzoquinone + H2O in the cytosol. 2-octaprenyl-6-methoxyphenol hydroxylase (EC 1.14.13.-), encoded by 1116051.3.3173.peg.
- 2-Octaprenyl-6-methoxyphenol + 2 ATP + 3 H2O + NAD+ → 2-Octaprenyl-6-methoxy-1,4-benzoquinol + 2 ADP + 3 H+ + NADH + 2 phosphate in the cytosol. 2-octaprenyl-6-methoxyphenol hydroxylase (anaerobic) (EC 1.14.13.-), no gene assigned.
- 2-Octaprenyl-6-methoxy-1,4-benzoquinol + S-Adenosyl-L-methionine → 2-Octaprenyl-3-methyl-6-methoxy- 1,4-benzoquinol + S-Adenosyl-L-homocysteine + H+ in the cytosol. 2-Octaprenyl-6-methoxy-benzoquinol methylase (EC 2.1.1.201), no gene assigned.
- 2-Octaprenyl-3-methyl-6-methoxy- 1,4-benzoquinol + 2 ATP + 3 H2O + NAD+ → 2-Octaprenyl-3-methyl-5-hydroxy-6-methoxy-1,4-benzoquinol + 2 ADP + 3 H+ + NADH + 2 phosphate in the cytosol. 2-Octaprenyl-3-methyl-6-methoxy-1,4-benzoquinol hydroxylase (anaerobic) (EC 1.14.13.-), no gene assigned.
- chorismate → 4-hydroxybenzoate + Pyruvate in the cytosol. Chorismate pyruvate lyase (EC 4.1.3.40), encoded by 1116051.3.4443_1.peg.
- 4-hydroxybenzoate + all-trans-Octaprenyl diphosphate → 3-Octaprenyl-4-hydroxybenzoate + Diphosphate in the cytosol. Hydroxybenzoate octaprenyltransferase (EC 2.5.1.39), encoded by 1116051.3.4444_4.peg.
- 3-Octaprenyl-4-hydroxybenzoate + H+ → 2-Octaprenylphenol + CO2 in the cytosol. Octaprenyl-hydroxybenzoate decarboxylase (EC 4.1.1.-), encoded by 1116051.3.4239_6.peg.
- 2-Octaprenylphenol + H+ + NADPH + O2 → 2-Octaprenyl-6-hydroxyphenol + H2O + NADP+ in the cytosol. R04987 (EC 1.14.13.-), encoded by 1116051.3.3172.peg.
- 2-Octaprenylphenol + 2 ATP + 3 H2O + NAD+ → 2-Octaprenyl-6-hydroxyphenol + 2 ADP + 3 H+ + NADH + 2 phosphate in the cytosol. 2-Octaprenylphenol hydroxylase (anaerobic), no gene assigned.
- 2-Oxoglutarate + H+ + Isochorismate ⇌ 2-Succinyl-6-hydroxy-2,4-cyclohexadiene-1-carboxylate + CO2 + Pyruvate in the cytosol. 2 succinyl 6 hydroxy 2 4 cyclohexadiene 1 carboxylate synthase (EC 4.2.99.20, 2.2.1.9), no gene assigned.
- 2-Succinyl-6-hydroxy-2,4-cyclohexadiene-1-carboxylate → H2O + o-Succinylbenzoate in the cytosol. O-succinylbenzoate-CoA synthase (EC 4.2.1.-), encoded by 1116051.3.2539.peg.
- ATP + CoA + o-Succinylbenzoate → AMP + Diphosphate + O-Succinylbenzoyl-CoA in the cytosol. o-succinylbenzoate-CoA ligase (EC 6.2.1.26), encoded by 1116051.3.2538.peg.
- H+ + O-Succinylbenzoyl-CoA → 1,4-Dihydroxy-2-naphthoyl-CoA + H2O in the cytosol. 1,4-dihydroxy-2-naphthoyl-CoA synthase, encoded by ECP02999175_RS13745.
- 1,4-Dihydroxy-2-naphthoyl-CoA + H2O → CoA + 1,4-Dihydroxy-2-naphthoate + H+ in the cytosol. 1,4-dihydroxy-2-naphthoyl-CoA hydrolase, encoded by 1116051.3.1945.peg.
- O-Succinylbenzoyl-CoA → CoA + 1,4-Dihydroxy-2-naphthoate in the cytosol. naphthoate synthase (EC 4.1.3.36), encoded by 1116051.3.2540.peg.
- chorismate ⇌ Isochorismate in the cytosol. isochorismate synthase (EC 5.4.99.6), encoded by 1116051.3.2543.peg.
- 2-Oxoglutarate + H+ + Isochorismate → 2-Succinyl-5-enolpyruvyl-6-hydroxy-3-cyclohexene-1-carboxylate + CO2 in the cytosol. 2-succinyl-5-enolpyruvyl-6-hydroxy-3-cyclohexene-1-carboxylic-acid synthase (EC 2.2.1.9), encoded by 1116051.3.2542.peg.
- 2-Succinyl-5-enolpyruvyl-6-hydroxy-3-cyclohexene-1-carboxylate → 2-Succinyl-6-hydroxy-2,4-cyclohexadiene-1-carboxylate + Pyruvate in the cytosol. 2-succinyl-6-hydroxy-2,4-cyclohexadiene-1-carboxylate synthase (EC 4.2.99.20), encoded by 1116051.3.2541.peg.

Subsystem: Ubiquinone and other terpenoid-quinone biosynthesis